Degradation of aromatic compounds - Pseudomonas umsongensis
KEGG pathway pum01220
Organism: Pseudomonas umsongensis (Prokaryotes > Bacteria > other Gammaproteobacteria > Pseudomonas)
The steps and any description are KEGG's general ones. This genome's genes are matched to them by orthology.
Only part of this genome's gene assignments is listed here.
Class: Pathway map

## Benzoate degradation, benzoate => catechol / methylbenzoate => methylcatechol (module M00551, complete in this genome)
Step 1: Benzoate => (1R,6S)-1,6-Dihydroxycyclohexa-2,4-diene-1-carboxylate. Benzoate + NADH + H+ + Oxygen <=> (1R,6S)-1,6-Dihydroxycyclohexa-2,4-diene-1-carboxylate + NAD+ (R05621, EC 1.14.12.10). Catalysed by benzoate/toluate 1,2-dioxygenase subunit alpha: benA (HGP31_18605); benzoate/toluate 1,2-dioxygenase subunit beta: benB (HGP31_18600); benzoate/toluate 1,2-dioxygenase reductase component: HGP31_18595.
Step 2: (1R,6S)-1,6-Dihydroxycyclohexa-2,4-diene-1-carboxylate => Catechol. (1R,6S)-1,6-Dihydroxycyclohexa-2,4-diene-1-carboxylate + NAD+ <=> Catechol + NADH + CO2 + H+ (R00813, EC 1.3.1.25). Catalysed by dihydroxycyclohexadiene carboxylate dehydrogenase: HGP31_18590.
Step 3: New starting compound: Toluate => cis-1,2-Dihydroxy-4-methylcyclohexa-3,5-diene-1-carboxylate. Toluate + Oxygen + NADH + H+ <=> cis-1,2-Dihydroxy-4-methylcyclohexa-3,5-diene-1-carboxylate + NAD+ (R05290, EC 1.14.12.-). Catalysed by benzoate/toluate 1,2-dioxygenase subunit alpha: benA; benzoate/toluate 1,2-dioxygenase subunit beta: benB; benzoate/toluate 1,2-dioxygenase reductase component: HGP31_18595.
Step 4: cis-1,2-Dihydroxy-4-methylcyclohexa-3,5-diene-1-carboxylate => 4-Methylcatechol. cis-1,2-Dihydroxy-4-methylcyclohexa-3,5-diene-1-carboxylate + NAD+ <=> 4-Methylcatechol + CO2 + NADH + H+ (R05292, EC 1.3.1.67). Catalysed by dihydroxycyclohexadiene carboxylate dehydrogenase: HGP31_18590.
Step 5: New starting compound: o-Toluate => 1,2-Dihydroxy-6-methylcyclohexa-3,5-dienecarboxylate. o-Toluate + Oxygen + NADH + H+ <=> 1,2-Dihydroxy-6-methylcyclohexa-3,5-dienecarboxylate + NAD+ (R05428, EC 1.14.12.-). Catalysed by benzoate/toluate 1,2-dioxygenase subunit alpha: benA; benzoate/toluate 1,2-dioxygenase subunit beta: benB; benzoate/toluate 1,2-dioxygenase reductase component: HGP31_18595.
Step 6: 1,2-Dihydroxy-6-methylcyclohexa-3,5-dienecarboxylate => 2,3-Dihydroxytoluene. 1,2-Dihydroxy-6-methylcyclohexa-3,5-dienecarboxylate + NAD+ <=> 2,3-Dihydroxytoluene + NADH + CO2 + H+ (R05314, EC 1.3.1.68). Catalysed by dihydroxycyclohexadiene carboxylate dehydrogenase: HGP31_18590.
Step 7: New starting compound: m-Methylbenzoate => 1,6-Dihydroxy-5-methylcyclohexa-2,4-dienecarboxylate. m-Methylbenzoate + NADH + Oxygen + H+ <=> 1,6-Dihydroxy-5-methylcyclohexa-2,4-dienecarboxylate + NAD+ (R05665, EC 1.14.12.-). Catalysed by benzoate/toluate 1,2-dioxygenase subunit alpha: benA; benzoate/toluate 1,2-dioxygenase subunit beta: benB; benzoate/toluate 1,2-dioxygenase reductase component: HGP31_18595.
Step 8: 1,6-Dihydroxy-5-methylcyclohexa-2,4-dienecarboxylate => 2,3-Dihydroxytoluene. 1,6-Dihydroxy-5-methylcyclohexa-2,4-dienecarboxylate + NAD+ <=> 2,3-Dihydroxytoluene + CO2 + NADH + H+ (R05309, EC 1.3.1.-). Catalysed by dihydroxycyclohexadiene carboxylate dehydrogenase: HGP31_18590.

## Catechol ortho-cleavage, catechol => 3-oxoadipate (module M00568, complete in this genome)
Step 1: Catechol => cis,cis-Muconate. Catechol + Oxygen <=> cis,cis-Muconate (R00817, EC 1.13.11.1). Catalysed by catechol 1,2-dioxygenase: catA (HGP31_18615).
Step 2: cis,cis-Muconate <=> (S)-5-Oxo-2,5-dihydrofuran-2-acetate (R06989, EC 5.5.1.1). Catalysed by muconate cycloisomerase: HGP31_18625.
Step 3: (S)-5-Oxo-2,5-dihydrofuran-2-acetate <=> 2-Oxo-2,3-dihydrofuran-5-acetate (R06990, EC 5.3.3.4). Catalysed by muconolactone D-isomerase: catC (HGP31_18620).
Step 4: 2-Oxo-2,3-dihydrofuran-5-acetate => 3-Oxoadipate. 2-Oxo-2,3-dihydrofuran-5-acetate + H2O <=> 3-Oxoadipate (R02991, EC 3.1.1.24). Catalysed by 3-oxoadipate enol-lactonase: pcaD (HGP31_06895), HGP31_07715.

## Benzene degradation, benzene => catechol (module M00548, complete in this genome)
Step 1: Benzene => Phenol. Benzene + Oxygen + NADH + H+ <=> Phenol + NAD+ + H2O (R10042, EC 1.14.13.244). Catalysed by phenol/toluene 2-monooxygenase (NADH) P3/A3: HGP31_14980; phenol/toluene 2-monooxygenase (NADH) P1/A1: HGP31_14970; phenol/toluene 2-monooxygenase (NADH) P2/A2: HGP31_14975; phenol/toluene 2-monooxygenase (NADH) P4/A4: HGP31_14985; phenol/toluene 2-monooxygenase (NADH) P5/A5: HGP31_14990; phenol/toluene 2-monooxygenase (NADH) P0/A0: HGP31_14965.
Step 2: Phenol => Catechol. Phenol + Oxygen + NADH + H+ <=> Catechol + NAD+ + H2O (R10043, EC 1.14.13.244). Catalysed by phenol/toluene 2-monooxygenase (NADH) P3/A3: HGP31_14980; phenol/toluene 2-monooxygenase (NADH) P1/A1: HGP31_14970; phenol/toluene 2-monooxygenase (NADH) P2/A2: HGP31_14975; phenol/toluene 2-monooxygenase (NADH) P4/A4: HGP31_14985; phenol/toluene 2-monooxygenase (NADH) P5/A5: HGP31_14990; phenol/toluene 2-monooxygenase (NADH) P0/A0: HGP31_14965.

## Catechol meta-cleavage, catechol => acetyl-CoA / 4-methylcatechol => propanoyl-CoA (module M00569, partly present)
Step 1: Catechol => 2-Hydroxymuconate semialdehyde. Reaction R00816.
Step 2: 2-Hydroxymuconate semialdehyde => 2-Hydroxymuconate. Reaction R02762.
Step 3: 2-Hydroxymuconate <=> gamma-Oxalocrotonate (R03966, EC 5.3.2.6). Catalysed by 4-oxalocrotonate tautomerase: HGP31_01765, HGP31_27230.
Step 4: gamma-Oxalocrotonate => 2-Hydroxy-2,4-pentadienoate. Reaction R02602.
Step 5: 2-Hydroxy-2,4-pentadienoate => 4-Hydroxy-2-oxopentanoate. 2-Hydroxy-2,4-pentadienoate + H2O <=> 4-Hydroxy-2-oxopentanoate (R02601, EC 4.2.1.80). Catalysed by 2-keto-4-pentenoate hydratase: HGP31_11975; 2-oxopent-4-enoate/cis-2-oxohex-4-enoate hydratase: HGP31_20760.
Step 6: 4-Hydroxy-2-oxopentanoate => Pyruvate + Acetaldehyde. Acetaldehyde + Pyruvate <=> 4-Hydroxy-2-oxopentanoate (R00750, EC 4.1.3.39). Catalysed by 4-hydroxy-2-oxovalerate/4-hydroxy-2-oxohexanoate aldolase: dmpG (HGP31_20770).
Step 7: Acetaldehyde => Acetyl-CoA. Acetaldehyde + CoA + NAD+ <=> Acetyl-CoA + NADH + H+ (R00228, EC 1.2.1.10). Catalysed by acetaldehyde/propanal dehydrogenase: HGP31_20765.
Step 8: New starting compound: 4-Methylcatechol => 2-Hydroxy-5-methyl-cis,cis-muconic semialdehyde. Reaction R05295.
Step 9: 2-Hydroxy-5-methyl-cis,cis-muconic semialdehyde => 2-Hydroxy-5-methyl-cis,cis-muconate. Reaction R05353.
Step 10: 2-Hydroxy-5-methyl-cis,cis-muconate <=> 2-Oxo-5-methyl-cis-muconate (R05389, EC 5.3.2.6). Catalysed by 4-oxalocrotonate tautomerase: HGP31_01765, HGP31_27230.
Step 11: 2-Oxo-5-methyl-cis-muconate => 2-Hydroxy-cis-hex-2,4-dienoate. Reaction R05374.
Step 12: 2-Hydroxy-cis-hex-2,4-dienoate => 4-Hydroxy-2-oxohexanoic acid. 2-Hydroxy-cis-hex-2,4-dienoate + H2O <=> 4-Hydroxy-2-oxohexanoic acid (R05864, EC 4.2.1.132). Catalysed by 2-oxopent-4-enoate/cis-2-oxohex-4-enoate hydratase: HGP31_20760.
Step 13: 4-Hydroxy-2-oxohexanoic acid => Pyruvate + Propanal. Propanal + Pyruvate <=> 4-Hydroxy-2-oxohexanoic acid (R05298, EC 4.1.3.43). Catalysed by 4-hydroxy-2-oxovalerate/4-hydroxy-2-oxohexanoate aldolase: dmpG.
Step 14: Propanal => Propanoyl-CoA. Propanal + NAD+ + CoA <=> Propanoyl-CoA + NADH + H+ (R09097, EC 1.2.1.87). Catalysed by acetaldehyde/propanal dehydrogenase: HGP31_20765.

## Further reactions
- trans-Cinnamate => cis-3-(3-Carboxyethenyl)-3,5-cyclohexadiene-1,2-diol. trans-Cinnamate + Oxygen + NADH + H+ <=> cis-3-(3-Carboxyethenyl)-3,5-cyclohexadiene-1,2-diol + NAD+ (R06783, EC 1.14.12.19). Catalysed by 3-phenylpropionate/trans-cinnamate dioxygenase ferredoxin reductase component: HGP31_19035.
- 5-Carboxymethyl-2-hydroxymuconate <=> 5-Carboxy-2-oxohept-3-enedioate (R04379, EC 5.3.3.10). Catalysed by 5-carboxymethyl-2-hydroxymuconate isomerase: HGP31_07440.
- 4-Methylcatechol => 3-Methyl-cis,cis-hexadienedioate. 4-Methylcatechol + Oxygen <=> 3-Methyl-cis,cis-hexadienedioate (R05299, EC 1.13.11.1). Catalysed by catechol 1,2-dioxygenase: catA.
- 3-Methyl-cis,cis-hexadienedioate <=> 3-Methylmuconolactone (R09229, EC 5.5.1.1). Catalysed by muconate cycloisomerase: HGP31_18625.
- Toluate => cis-1,2-Dihydroxy-4-methylcyclohexa-3,5-diene-1-carboxylate. Toluate + Oxygen + NADPH + H+ <=> cis-1,2-Dihydroxy-4-methylcyclohexa-3,5-diene-1-carboxylate + NADP+ (R05291, EC 1.14.12.-). Catalysed by benzoate/toluate 1,2-dioxygenase subunit alpha: benA; benzoate/toluate 1,2-dioxygenase subunit beta: benB; benzoate/toluate 1,2-dioxygenase reductase component: HGP31_18595.
- cis-1,2-Dihydroxy-4-methylcyclohexa-3,5-diene-1-carboxylate => 4-Methylcatechol. cis-1,2-Dihydroxy-4-methylcyclohexa-3,5-diene-1-carboxylate + NADP+ <=> 4-Methylcatechol + CO2 + NADPH + H+ (R05293, EC 1.3.1.67). Catalysed by dihydroxycyclohexadiene carboxylate dehydrogenase: HGP31_18590.
- 3,4-Dihydroxybenzoate => 3-Carboxy-cis,cis-muconate. 3,4-Dihydroxybenzoate + Oxygen <=> 3-Carboxy-cis,cis-muconate (R01631, EC 1.13.11.3). Catalysed by protocatechuate 3,4-dioxygenase, alpha subunit: pcaG (HGP31_06880), pcaG (HGP31_09930); protocatechuate 3,4-dioxygenase, beta subunit: pcaH (HGP31_06875), pcaH (HGP31_09935).
- 3-Carboxy-cis,cis-muconate => 2-Carboxy-2,5-dihydro-5-oxofuran-2-acetate. 2-Carboxy-2,5-dihydro-5-oxofuran-2-acetate <=> 3-Carboxy-cis,cis-muconate (R03307, EC 5.5.1.2). Catalysed by 3-carboxy-cis,cis-muconate cycloisomerase: HGP31_06890.
- 2-Carboxy-2,5-dihydro-5-oxofuran-2-acetate => 2-Oxo-2,3-dihydrofuran-5-acetate. 2-Carboxy-2,5-dihydro-5-oxofuran-2-acetate <=> 2-Oxo-2,3-dihydrofuran-5-acetate + CO2 (R03470, EC 4.1.1.44). Catalysed by 4-carboxymuconolactone decarboxylase: HGP31_04370, pcaC (HGP31_06900), HGP31_12995.
- 4-Hydroxybenzoate => 3,4-Dihydroxybenzoate. 4-Hydroxybenzoate + Oxygen + NADPH + H+ <=> 3,4-Dihydroxybenzoate + NADP+ + H2O (R01298, EC 1.14.13.2). Catalysed by p-hydroxybenzoate 3-monooxygenase: pobA (HGP31_12090).
- Benzoate => (1R,6S)-1,6-Dihydroxycyclohexa-2,4-diene-1-carboxylate. Benzoate + NADPH + H+ + Oxygen <=> (1R,6S)-1,6-Dihydroxycyclohexa-2,4-diene-1-carboxylate + NADP+ (R05622, EC 1.14.12.10). Catalysed by benzoate/toluate 1,2-dioxygenase subunit alpha: benA; benzoate/toluate 1,2-dioxygenase subunit beta: benB; benzoate/toluate 1,2-dioxygenase reductase component: HGP31_18595.
- Toluene => o-Cresol. Toluene + Oxygen + NADH + H+ <=> o-Cresol + NAD+ + H2O (R03560, EC 1.14.13.243). Catalysed by phenol/toluene 2-monooxygenase (NADH) P3/A3: HGP31_14980; phenol/toluene 2-monooxygenase (NADH) P1/A1: HGP31_14970; phenol/toluene 2-monooxygenase (NADH) P2/A2: HGP31_14975; phenol/toluene 2-monooxygenase (NADH) P4/A4: HGP31_14985; phenol/toluene 2-monooxygenase (NADH) P5/A5: HGP31_14990; phenol/toluene 2-monooxygenase (NADH) P0/A0: HGP31_14965.
- o-Cresol => 2,3-Dihydroxytoluene. o-Cresol + Oxygen + NADH + H+ <=> 2,3-Dihydroxytoluene + NAD+ + H2O (R03608, EC 1.14.13.243). Catalysed by phenol/toluene 2-monooxygenase (NADH) P3/A3: HGP31_14980; phenol/toluene 2-monooxygenase (NADH) P1/A1: HGP31_14970; phenol/toluene 2-monooxygenase (NADH) P2/A2: HGP31_14975; phenol/toluene 2-monooxygenase (NADH) P4/A4: HGP31_14985; phenol/toluene 2-monooxygenase (NADH) P5/A5: HGP31_14990; phenol/toluene 2-monooxygenase (NADH) P0/A0: HGP31_14965.
- Phenol => 4-Hydroxybenzoate. 4-Hydroxybenzoate <=> Phenol + CO2 (R01238, EC 4.1.1.61). Catalysed by flavin prenyltransferase: HGP31_14140, HGP31_27710.
- 4-Hydroxyphenylacetate => 3,4-Dihydroxyphenylacetate. 4-Hydroxyphenylacetate + Oxygen + NADH + H+ <=> 3,4-Dihydroxyphenylacetate + NAD+ + H2O (R02698, EC 1.14.14.9). Catalysed by flavin reductase (NADH): hpaC (HGP31_18295).
- 3,4-Dihydroxy-9,10-secoandrosta-1,3,5(10)-triene-9,17-dione => 3-Hydroxy-5,9,17-trioxo-4,5:9,10-disecoandrosta-1(10),2-dien-4-oate. 3,4-Dihydroxy-9,10-secoandrosta-1,3,5(10)-triene-9,17-dione + Oxygen <=> 3-Hydroxy-5,9,17-trioxo-4,5:9,10-disecoandrosta-1(10),2-dien-4-oate (R04597, EC 1.13.11.25). Catalysed by 3,4-dihydroxy-9,10-secoandrosta-1,3,5(10)-triene-9,17-dione 4,5-dioxygenase: HGP31_20700.
- 3-Hydroxy-5,9,17-trioxo-4,5:9,10-disecoandrosta-1(10),2-dien-4-oate => 3-[(3aS,4S,7aS)-7a-Methyl-1,5-dioxo-octahydro-1H-inden-4-yl]propanoate. 3-Hydroxy-5,9,17-trioxo-4,5:9,10-disecoandrosta-1(10),2-dien-4-oate + H2O <=> 3-[(3aS,4S,7aS)-7a-Methyl-1,5-dioxo-octahydro-1H-inden-4-yl]propanoate + (2Z,4Z)-2-Hydroxyhexa-2,4-dienoate (R09883, EC 3.7.1.17). Catalysed by 4,5:9,10-diseco-3-hydroxy-5,9,17-trioxoandrosta-1(10),2-diene-4-oate hydrolase: HGP31_20725.
- 2-Chloromaleylacetate => 2-Maleylacetate. 2-Chloromaleylacetate + NADH <=> 2-Maleylacetate + NAD+ + Cl- (R05355, EC 1.3.1.32). Catalysed by maleylacetate reductase: HGP31_15795.
- Phenylpropanoate => cis-3-(Carboxy-ethyl)-3,5-cyclo-hexadiene-1,2-diol. Phenylpropanoate + Oxygen + NADH + H+ <=> cis-3-(Carboxy-ethyl)-3,5-cyclo-hexadiene-1,2-diol + NAD+ (R06782, EC 1.14.12.19). Catalysed by 3-phenylpropionate/trans-cinnamate dioxygenase ferredoxin reductase component: HGP31_19035.
- 1-Hydroxymethylnaphthalene => 1-Naphthaldehyde. 1-Hydroxymethylnaphthalene + NAD+ <=> 1-Naphthaldehyde + NADH + H+ (R06917, EC 1.1.1.1). Catalysed by S-(hydroxymethyl)glutathione dehydrogenase / alcohol dehydrogenase: HGP31_06050; alcohol dehydrogenase, propanol-preferring: HGP31_09840.
- (2-Naphthyl)methanol => 2-Naphthaldehyde. (2-Naphthyl)methanol + NAD+ <=> 2-Naphthaldehyde + NADH + H+ (R06927, EC 1.1.1.1). Catalysed by S-(hydroxymethyl)glutathione dehydrogenase / alcohol dehydrogenase: HGP31_06050; alcohol dehydrogenase, propanol-preferring: HGP31_09840.
- 2-Bromomaleylacetate => 2-Maleylacetate. 2-Bromomaleylacetate + NADH + H+ <=> 2-Maleylacetate + NAD+ + Bromide (R07781, EC 1.3.1.32). Catalysed by maleylacetate reductase: HGP31_15795.
- 2-Fluorobenzoate => 6-Fluorocyclohexadiene-cis,cis-1,2-diol-1-carboxylate. 2-Fluorobenzoate + NADH + H+ + Oxygen <=> 6-Fluorocyclohexadiene-cis,cis-1,2-diol-1-carboxylate + NAD+ (R08101, EC 1.14.12.10). Catalysed by benzoate/toluate 1,2-dioxygenase subunit alpha: benA; benzoate/toluate 1,2-dioxygenase subunit beta: benB; benzoate/toluate 1,2-dioxygenase reductase component: HGP31_18595.
- 3-Fluorobenzoate => 5-Fluorocyclohexadiene-cis,cis-1,2-diol-1-carboxylate. 3-Fluorobenzoate + NADH + H+ + Oxygen <=> 5-Fluorocyclohexadiene-cis,cis-1,2-diol-1-carboxylate + NAD+ (R08109, EC 1.14.12.10). Catalysed by benzoate/toluate 1,2-dioxygenase subunit alpha: benA; benzoate/toluate 1,2-dioxygenase subunit beta: benB; benzoate/toluate 1,2-dioxygenase reductase component: HGP31_18595.
- 5-Fluorocyclohexadiene-cis,cis-1,2-diol-1-carboxylate => 4-Fluorocatechol. 5-Fluorocyclohexadiene-cis,cis-1,2-diol-1-carboxylate + NAD+ <=> 4-Fluorocatechol + NADH + CO2 + H+ (R08112, EC 1.3.1.25). Catalysed by dihydroxycyclohexadiene carboxylate dehydrogenase: HGP31_18590.
- 4-Fluorobenzoate => 4-Fluorocyclohexadiene-cis,cis-1,2-diol-1-carboxylate. 4-Fluorobenzoate + NADH + H+ + Oxygen <=> 4-Fluorocyclohexadiene-cis,cis-1,2-diol-1-carboxylate + NAD+ (R08110, EC 1.14.12.10). Catalysed by benzoate/toluate 1,2-dioxygenase subunit alpha: benA; benzoate/toluate 1,2-dioxygenase subunit beta: benB; benzoate/toluate 1,2-dioxygenase reductase component: HGP31_18595.
- 4-Fluorocyclohexadiene-cis,cis-1,2-diol-1-carboxylate => 4-Fluorocatechol. 4-Fluorocyclohexadiene-cis,cis-1,2-diol-1-carboxylate + NAD+ <=> 4-Fluorocatechol + NADH + CO2 + H+ (R08113, EC 1.3.1.25). Catalysed by dihydroxycyclohexadiene carboxylate dehydrogenase: HGP31_18590.

## Modules complete in this genome
- Benzene degradation, benzene => catechol (M00548)
- Benzoate degradation, benzoate => catechol / methylbenzoate => methylcatechol (M00551)
- Catechol ortho-cleavage, catechol => 3-oxoadipate (M00568)
